One subsystem of Elusimicrobium minutum Pei191 SEED model (ModelSEED/ProjectNotebooks), a genome-scale metabolic model of Elusimicrobium minutum Pei191: 3 reactions and 2 genes.

1. ATP:acetate phosphotransferase, EC 2.7.2.1
   ATP + Acetate + H+ ⇌ ADP + Acetylphosphate  (cytosol)
   Genes: peg.751

2. Ethanol:NAD+ oxidoreductase, EC 1.1.1.1
   NAD + Ethanol ⇌ NADH + H+ + Acetaldehyde  (cytosol)
   Genes: peg.790

3. acetaldehyde:NAD+ oxidoreductase (CoA-acetylating), EC 1.2.1.10
   NAD + CoA + Acetaldehyde ⇌ NADH + Acetyl-CoA + H+  (cytosol)
   Genes: peg.790

Subsystem: Fermentations: Mixed acid